A KEGG organism pathway
Organism: Salmonella enterica subsp. enterica serovar Newport SL254 (Prokaryotes > Bacteria > Enterobacteria > Salmonella)
Derived from the reference map by orthology, which does not show that the pathway is active here.

## Genes
* mfd (SNSL254_A1315): transcription-repair coupling factor [K03723; EC 5.6.2.4]
* uvrA (SNSL254_A4598): excinuclease ABC, [K03701]
* uvrB (SNSL254_A0862): excinuclease ABC, [K03702]
* uvrC (SNSL254_A2109): excinuclease ABC, [K03703]

This pathway is Nucleotide excision repair - Salmonella enterica subsp. enterica serovar Newport SL254.
KEGG pathway see03420
Class: Genetic Information Processing > Replication and repair

Nucleotide excision repair (NER) is a mechanism to recognize and repair bulky DNA damage caused by compounds, environmental carcinogens, and exposure to UV-light. In humans hereditary defects in the NER pathway are linked to at least three diseases: xeroderma pigmentosum (XP), Cockayne syndrome (CS), and trichothiodystrophy (TTD). The repair of damaged DNA involves at least 30 polypeptides within two different sub-pathways of NER known as transcription-coupled repair (TCR-NER) and global genome repair (GGR-NER). TCR refers to the expedited repair of lesions located in the actively transcribed strand of genes by RNA polymerase II (RNAP II). In GGR-NER the first step of damage recognition involves XPC-hHR23B complex together with XPE complex (in prokaryotes, uvrAB complex). The following steps of GGR-NER and TCR-NER are similar.
